39488.0 (lanl/friendlyNets): D-Glutamine and D-glutamate metabolism
Organism: Anaerobutyricum hallii
3 reactions and 3 genes.
The model file names no subsystems; reactions are grouped by the subsystem or pathway that their identifiers have in BiGG, VMH, KEGG or MetaCyc, so a group may be only a fragment of its pathway.

reaction | equation | compartment | EC | gene rule | PMID
UDP-N-acetylmuramate:L-alanine ligase (ADP-forming) | UDP-MurNAc + ATP + L-Alanine → UDP-N-acetylmuramoyl-L-alanine + ADP + Phosphate + H+ | cytosol | 6.3.2.8 | QUF80448.1 | -
UDP-N-acetylmuramoyl-L-alanine:D-glutamate ligase(ADP-forming) | D-Glutamate + ATP + UDP-N-acetylmuramoyl-L-alanine → ADP + Phosphate + H+ + UDP-N-acetylmuramoyl-L-alanyl-D-glutamate | cytosol | 6.3.2.9 | QUF80888.1 | -
glutamate racemase | L-Glutamate ⇌ D-Glutamate | cytosol | 5.1.1.3 | QUF81005.1 | -

Genes: QUF80448.1, QUF80888.1, QUF81005.1